One subsystem of Path2Models BMID000000142674, a genome-scale metabolic model of Acinetobacter baumannii TYTH-1: 4 reactions and 3 genes.
The model assigns no subsystems; reactions are grouped by the KEGG pathway of their KEGG reaction, so a group may be only a fragment of its pathway. Arrows are two-way because the pipeline did not curate directions.

1. protein N6-(octanoyl)lysine:sulfur sulfurtransferase, EC 2.8.1.8
   2 5'-deoxyadenosine + 2 L-methionine zwitterion + a [lipoyl-carrier protein] N6-lipoyl-L-lysine <=> 2 S-adenosyl-L-methionine + Protein N6-(octanoyl)lysine + 2 a sulfur acceptor  (intracellular)
   Genes: M3Q_2085 or M3Q_2798

2. octanoyl-[acp]:protein N6-octanoyltransferase, EC 2.3.1.181
   apoprotein + octanoyl-[acyl-carrier protein] <=> Protein N6-(octanoyl)lysine + holo-[acyl-carrier protein]  (intracellular)
   Genes: M3Q_3201

3. lipoyl-[acp]:protein N6-lipoyltransferase, EC 2.3.1.181
   holo-[acyl-carrier protein] + a [lipoyl-carrier protein] N6-lipoyl-L-lysine <=> Lipoyl-[acp] + apoprotein  (intracellular)
   Genes: M3Q_3201

4. octanoyl-[acp]:sulfur sulfurtransferase, EC 2.8.1.8
   2 5'-deoxyadenosine + 2 L-methionine zwitterion + Lipoyl-[acp] <=> 2 S-adenosyl-L-methionine + 2 a sulfur acceptor + octanoyl-[acyl-carrier protein]  (intracellular)
   Genes: M3Q_2085 or M3Q_2798

Subsystem: Lipoic acid metabolism